Vitamin B12 metabolism in Escherichia coli P0299438 5
Subsystem of AGORA2 Escherichia coli P0299438 5, a genome-scale metabolic model of Escherichia coli P0299438 5, version 2.01. It holds 20 reactions and 11 genes.

1. adenosylcobinamide-phosphate synthase (ADCPS1), EC 6.3.1.10
   adenosyl-cobyric acid + 1-Aminopropan-2-ol + ATP => Adenosyl cobinamide + ADP + H+ + phosphate  (cytosol)
   Genes: 1116040.3.1205.peg
   MetaNetX MNXR81553

2. Adenosyl cobinamide kinase (ADOCBIK), EC 2.7.1.156
   Adenosyl cobinamide + ATP => Adenosyl cobinamide phosphate + ADP + H+  (cytosol)
   Genes: ECP02994385_RS11015
   MetaNetX MNXR81559

3. Adenosyl cobinamide phosphate guanyltransferase (ACBIPGT), EC 2.7.1.156
   Adenosyl cobinamide phosphate + GTP + H+ => Adenosine-GDP-cobinamide + Diphosphate  (cytosol)
   Genes: 1116040.3.2137_35.peg
   MetaNetX MNXR356

4. Adenosylcobalamin 5-phosphate synthase (ADOCBLS), EC 3.1.3.73
   Adenosine-GDP-cobinamide + N1-(alpha-D-ribosyl)-5,6-dimethylbenzimidazole => Adenosylcobalamin + GMP + H+  (cytosol)
   Genes: 1116040.3.2136_37.peg
   MetaNetX MNXR81563

5. cob(I)alamin adenosyltransferase (CBLAT), EC 2.5.1.17
   ATP + Cob(I)alamin + H+ <=> Adenosylcobalamin + triphosphate(5-)  (cytosol)
   MetaNetX MNXR81874

6. Cobinamide adenyltransferase (CBIAT), EC 2.5.1.17
   ATP + Cobinamide + H+ <=> Adenosyl cobinamide + triphosphate(5-)  (cytosol)
   Genes: ECP02994385_RS07380
   MetaNetX MNXR81868

7. Adenosyl cobinamide kinase (GTP) (ADOCBIK2), EC 2.7.1.156
   Adenosyl cobinamide + GTP => Adenosyl cobinamide phosphate + GDP + H+  (cytosol)
   Genes: ECP02994385_RS11015
   MetaNetX MNXR85460

8. adenosylcobinamide-phosphate synthase (ADCPS2), EC 6.3.1.10
   adenosyl-cobyric acid + D-1-Aminopropan-2-ol O-phosphate + ATP => Adenosyl cobinamide phosphate + ADP + H+ + phosphate  (cytosol)
   Genes: 1116040.3.1205.peg
   MetaNetX MNXR469

9. precorrin-4 C11-methyltransferase (CPC4MT), EC 2.1.1.133
   S-Adenosyl-L-methionine + cobalt-precorrin 4 => S-Adenosyl-L-homocysteine + cobalt-precorrin 5 + H+  (cytosol)
   MetaNetX MNXR68568

10. S adenosyl L methionine precorrin 1 C methyltransferase (P1CM)
   S-Adenosyl-L-methionine + Precorrin 1 <=> S-Adenosyl-L-homocysteine + dihydrosirohydrochlorin  (cytosol)
   Genes: ECP02994385_RS18990
   MetaNetX MNXR6043

11. S adenosyl L methionine uroporphyrinogen III C methyltransferase (UPP3MT3)
   S-Adenosyl-L-methionine + Uroporphyrinogen III <=> S-Adenosyl-L-homocysteine + H+ + Precorrin 1  (cytosol)
   Genes: ECP02994385_RS18990
   MetaNetX MNXR5475

12. sirohydrochlorin dehydrogenase (NAD) (SHCHD2), EC 1.3.1.76, 2.1.1.107
   dihydrosirohydrochlorin + NAD+ => H+ + NADH + sirohydrochlorin  (cytosol)
   Genes: 1116040.3.3707_1_2.peg or 1116040.3.3707_1_2.peg
   MetaNetX MNXR69898

13. sirohydrochlorin ferrochelatase (SHCHF), EC 2.1.1.107, 1.3.1.76, 4.99.1.4
   Fe2+ + sirohydrochlorin => 3 H+ + Siroheme  (cytosol)
   Genes: ECP02994385_RS18990
   MetaNetX MNXR69900

14. precorrin-5 C1-methyltransferase (CPC5MT), EC 2.1.1.-
   S-Adenosyl-L-methionine + cobalt-precorrin 5 + H2O => Acetaldehyde + S-Adenosyl-L-homocysteine + cobalt-precorrin 6 + H+  (cytosol)
   MetaNetX MNXR68569

15. Oxygen Independent coproporphyrinogen-III oxidase (CPPPGO2), EC 1.3.99.22
   2 S-Adenosyl-L-methionine + Coproporphyrinogen III => 2 CO2 + 2 5-Deoxyadenosine + 2 L-methionine + Protoporphyrinogen IX  (cytosol)
   Genes: ECP02994385_RS21795
   MetaNetX MNXR1273

16. protoporphyrinogen oxidase (anaerobic) (PPPGO3), EC 1.3.3.4
   3 Fumarate + Protoporphyrinogen IX => Protoporphyrin + 3 Succinate  (cytosol)
   Genes: ECP02994385_RS21720
   MetaNetX MNXR69778

17. cob(II)yrinic acid a,c-diamide reductase (CYRDAR), EC 1.16.8.1
   2 Cob(II)yrinate a,c diamide + NADH => 2 Cob(I)yrinate a,c diamide + H+ + NAD+  (cytosol)
   MetaNetX MNXR71302

18. cob(I)yrinic acid a,c-diamide adenosyltransferase (CYRDAAT), EC 2.5.1.17
   ATP + Cob(I)yrinate a,c diamide + H+ => Adenosyl cobyrinate diamide + triphosphate(5-)  (cytosol)
   Genes: 1116040.3.1422_29.peg
   MetaNetX MNXR82082

19. L threonine kinase (LTHRK), EC 2.7.1.177
   ATP + L-threonine => ADP + H+ + L-Threonine O-3-phosphate  (cytosol)
   MetaNetX MNXR27465

20. alpha-ribazole 5-phosphate phosphatase (RZ5PP), EC 3.1.3.-
   N1-(5-Phospho-alpha-D-ribosyl)-5,6-dimethylbenzimidazole + H2O => phosphate + N1-(alpha-D-ribosyl)-5,6-dimethylbenzimidazole  (cytosol)
   Genes: ECP02994385_RS03305
   MetaNetX MNXR4671

Genes: 1116040.3.2137_35.peg, 1116040.3.1205.peg, ECP02994385_RS11015, 1116040.3.2136_37.peg, ECP02994385_RS07380, ECP02994385_RS21795, 1116040.3.1422_29.peg, ECP02994385_RS18990, ECP02994385_RS21720, ECP02994385_RS03305, 1116040.3.3707_1_2.peg